One subsystem of BiGGr 562_48216, a genome-scale metabolic model of Escherichia coli (genome 562.48216): 8 reactions and 9 genes.
The model file names no subsystems; reactions are grouped by the subsystem or pathway that their identifiers have in BiGG, VMH, KEGG or MetaCyc, so a group may be only a fragment of its pathway.

1. histidinol dehydrogenase, EC 1.1.1.23
   water + L-histidinol(1+) + 2 NAD(1-) → 3 hydron + L-histidine zwitterion + 2 NADH(2-)  (cytosol)
   Genes: DMHIMHME_01745

2. phosphoribosylpyrophosphate synthetase, EC 2.7.6.1
   ATP(4-) + D-ribofuranose 5-phosphate(2-) ⇌ adenosine 5'-monophosphate(2-) + hydron + 5-O-phosphonato-alpha-D-ribofuranosyl diphosphate(5-)  (cytosol)
   Genes: DMHIMHME_02636

3. ATP phosphoribosyltransferase, EC 2.4.2.17
   ATP(4-) + 5-O-phosphonato-alpha-D-ribofuranosyl diphosphate(5-) → diphosphate(3-) + 1-(5-phospho-beta-D-ribosyl)-ATP(6-)  (cytosol)
   Genes: DMHIMHME_01746

4. phosphoribosyl-ATP pyrophosphatase, EC 3.6.1.31
   water + 1-(5-phospho-beta-D-ribosyl)-ATP(6-) → hydron + diphosphate(3-) + 1-(5-phosphonato-beta-D-ribosyl)-5'-AMP(4-)  (cytosol)
   Genes: DMHIMHME_01739

5. 1-(5-phosphoribosyl)-5-[(5-phosphoribosylamino)methylideneamino)imidazole-4-carboxamide isomerase, EC 5.3.1.16
   1-(5-phospho-beta-D-ribosyl)-5-[(5-phospho-beta-D-ribosylamino)methylideneamino]imidazole-4-carboxamide(4-) ⇌ 5-[(5-phospho-1-deoxy-D-ribulos-1-ylimino)methylamino]-1-(5-phospho-beta-D-ribosyl)imidazole-4-carboxamide(4-)  (cytosol)
   Genes: DMHIMHME_01741

6. Imidazole-glycerol-3-phosphate synthase, EC 2.4.2.-, 4.1.3.-, 4.3.2.
   L-glutamine + 5-[(5-phospho-1-deoxy-D-ribulos-1-ylimino)methylamino]-1-(5-phospho-beta-D-ribosyl)imidazole-4-carboxamide(4-) → 5-amino-1-(5-phospho-D-ribosyl)imidazole-4-carboxamide(2-) + D-erythro-1-(imidazol-4-yl)glycerol 3-phosphate(2-) + L-glutamate(1-) + hydron  (cytosol)
   Genes: DMHIMHME_01742 and DMHIMHME_01740

7. imidazoleglycerol-phosphate dehydratase, EC 4.2.1.19
   D-erythro-1-(imidazol-4-yl)glycerol 3-phosphate(2-) → water + 3-(imidazol-4-yl)-2-oxopropyl phosphate(2-)  (cytosol)
   Genes: DMHIMHME_01743

8. histidinol-phosphate transaminase, EC 2.6.1.9
   L-glutamate(1-) + 3-(imidazol-4-yl)-2-oxopropyl phosphate(2-) → 2-oxoglutarate(2-) + L-histidinol phosphate(1-)  (cytosol)
   Genes: DMHIMHME_01744

Subsystem: Histidine metabolism